One subsystem of Path2Models BMID000000141290, a genome-scale metabolic model of Ralstonia pickettii (strain 12D): 5 reactions and 17 genes.
The model assigns no subsystems; reactions are grouped by the KEGG pathway of their KEGG reaction, so a group may be only a fragment of its pathway. Arrows are two-way because the pipeline did not curate directions.

1. (R)-3-Hydroxybutanoate:NAD+ oxidoreductase, EC 1.1.1.30
   (R)-3-hydroxybutanoate + NAD(+) <=> H(+) + NADH(2-) + acetoacetate  (intracellular)
   Genes: Rpic12D_1651 or Rpic12D_4380 or MetaCyc_GH9Y_4443_MONOMER or MetaCyc_GH9Y_1680_MONOMER

2. (S)-3-hydroxy-3-methylglutaryl-CoA acetoacetate-lyase (acetyl-CoA-forming), EC 4.1.3.4
   acetoacetate + acetyl-CoA(4-) <=> (3S)-3-hydroxy-3-methylglutaryl-CoA(5-)  (intracellular)
   Genes: Rpic12D_0121 or Rpic12D_1442 or MetaCyc_GH9Y_121_MONOMER

3. Acetoacetate carboxy-lyase (acetone-forming), EC 4.1.1.4
   H(+) + acetoacetate <=> CO(2) + acetone  (intracellular)
   Genes: Rpic12D_4381 or MetaCyc_GH9Y_4444_MONOMER

4. succinyl-CoA:acetoacetate CoA-transferase, EC 2.8.3.5
   acetoacetate + succinyl-CoA(5-) <=> acetoacetyl-CoA(4-) + succinate(2-)  (intracellular)
   Genes: Rpic12D_1652 or Rpic12D_1653

5. Acetyl-CoA:acetyl-CoA C-acetyltransferase, EC 2.3.1.16, 2.3.1.9
   CoA + acetoacetyl-CoA(4-) <=> 2 acetyl-CoA(4-)  (intracellular)
   Genes: Rpic12D_0134 or Rpic12D_0429 or Rpic12D_1486 or Rpic12D_1581 or Rpic12D_1587 or Rpic12D_3851

Subsystem: Synthesis and degradation of ketone bodies